Glycerophospholipid metabolism in Methylococcus capsulatus str. Bath
Subsystem of Methylococcus_capsulatus_Bath-GEM_v1.0 (mishakula-group/Dechloromonas_agitata_GSM), a genome-scale metabolic model of Methylococcus capsulatus str. Bath. It holds 3 reactions and 2 genes.
The model file names no subsystems; reactions are grouped by the subsystem or pathway that their identifiers have in BiGG, VMH, KEGG or MetaCyc, so a group may be only a fragment of its pathway.

reaction | equation | compartment | EC | gene rule | PMID
Glycerol-3-phosphate dehydrogenase (NAD) | glycerone phosphate + H(+) + NADH(2-) <-> sn-glycerol 3-phosphate(2-) + NAD(+) | cytosol | 1.1.1.8, 1.1.1.94 | MCA_RS12450 | -
Glycerophosphodiester phosphodiesterase (Glycerophosphocholine) | L-alpha-glycerophosphocholine + H2O -> choline + sn-glycerol 3-phosphate(2-) + H(+) | cytosol | 3.1.4.2, 3.1.4.46 | MCA_RS09420 | -
Glycerophosphodiester phosphodiesterase (Glycerophosphoethanolamine) | sn-glycero-3-phosphoethanolamine zwitterion + H2O -> ethanolamine + sn-glycerol 3-phosphate(2-) + H(+) | cytosol | 3.1.4.2, 3.1.4.46 | MCA_RS09420 | -